Sphingolipid metabolism - Bifidobacterium adolescentis JCM 19861
KEGG pathway bfj00600
Organism: Bifidobacterium adolescentis JCM 19861 (Prokaryotes > Bacteria > Actinomycetota > Bifidobacterium)
Genes are placed on KEGG's reference pathway by orthology. The organism may not use every step.
Class: Metabolism > Lipid metabolism

[Reactions]
Digalactosylceramide => Galactosylceramide. Digalactosylceramide + H2O <=> Galactosylceramide + D-Galactose (R04019, EC 3.2.1.22). Catalysed by alpha-galactosidase: B19861_17590, B19861_18140.
Glucosylceramide => N-Acylsphingosine. Glucosylceramide + H2O <=> D-Glucose + N-Acylsphingosine (R01498, EC 3.2.1.45). Catalysed by glucosylceramidase: B19861_15060.
Lactosylceramide => Glucosylceramide. Lactosylceramide + H2O <=> Glucosylceramide + D-Galactose (R03355, EC 3.2.1.23). Catalysed by beta-galactosidase: B19861_18220.
alpha-D-Galactosyl-(1->4)-beta-D-galactosyl-(1->4)-beta-D-glucosyl-(1<->1)-ceramide => Lactosylceramide. alpha-D-Galactosyl-(1->4)-beta-D-galactosyl-(1->4)-beta-D-glucosyl-(1<->1)-ceramide + H2O <=> D-Galactose + Lactosylceramide (R03618, EC 3.2.1.22). Catalysed by alpha-galactosidase: B19861_17590, B19861_18140.
D-Glucosylsphingosine => Sphingosine. D-Glucosylsphingosine + H2O <=> D-Glucose + Sphingosine (R13178, EC 3.2.1.45). Catalysed by glucosylceramidase: B19861_15060.
